One subsystem of Genome-scale model of Yarrowia lipolytica W29 (yhong075-sketch/iyali26_gem), a genome-scale metabolic model of Yarrowia lipolytica: 5 reactions.

reaction | equation | compartment | EC | gene rule | PMID
diglyceride transport, ER membrane-Golgi membrane | diglyceride [endosomal membrane] => diglyceride [Golgi membrane] | several | - | - | - Closed in the default model.
phosphatidate transport, ER membrane-Golgi membrane | phosphatidate [endosomal membrane] <=> phosphatidate [Golgi membrane] | several | - | - | -
1-phosphatidyl-1D-myo-inositol transport, ER membrane-Golgi membrane | 1-phosphatidyl-1D-myo-inositol [endosomal membrane] <=> 1-phosphatidyl-1D-myo-inositol [Golgi membrane] | several | - | - | -
phosphatidyl-L-serine transport, ER membrane-Golgi membrane | phosphatidyl-L-serine [endosomal membrane] <=> phosphatidyl-L-serine [Golgi membrane] | several | - | - | -
phosphatidylethanolamine transport, Golgi membrane-ER membrane | phosphatidylethanolamine [Golgi membrane] <=> phosphatidylethanolamine [endosomal membrane] | several | - | - | -

Subsystem: Transport, ER membrane to Golgi membrane